Glycolysis/gluconeogenesis in Escherichia coli LCT EC52
Subsystem of AGORA2 Escherichia coli LCT EC52, a genome-scale metabolic model of Escherichia coli LCT EC52, version 2.01. It holds 37 reactions and 67 genes.

reaction | equation | compartment | EC | gene rule | PMID
6-phospho-beta-glucosidase | H2O + Salicin 6-phosphate → 2-(Hydroxymethyl)phenol + D-Glucose 6-phosphate | cytosol | 3.2.1.86 | D833_RS0120460 or WP_000643258.1 or D833_RS0104755 or D833_RS0109570 or WP_001350137.1 or WP_000012597.1 or WP_000078752.1 | -
alpha-D-Glucose 6-phosphate ketol-isomerase | D-Glucose 6-phosphate ⇌ beta-D-glucose 6-phosphate | cytosol | 5.3.1.9 | WP_000789981.1 or D833_RS0111190 | -
beta-D-Glucose 6-phosphate ketol-isomerase | beta-D-glucose 6-phosphate ⇌ D-Fructose 6-phosphate | cytosol | 5.3.1.9 | D833_RS0111190 or WP_000789981.1 | -
Phosphofructokinase | ATP + D-Fructose 6-phosphate → ADP + D-Fructose 1,6-bisphosphate + H+ | cytosol | 2.7.1.11 | 1258567.3.2094_22.peg or 1258567.3.3882_23.peg | -
Fructose-Bisphosphate Aldolase | D-Fructose 1,6-bisphosphate ⇌ Dihydroxyacetone phosphate + Glyceraldehyde 3-phosphate | cytosol | 4.1.2.13 | 1258567.3.1614_5.peg or 1258567.3.899_5.peg or 1258567.3.99_4.peg | -
Triose-Phosphate Isomerase | Dihydroxyacetone phosphate ⇌ Glyceraldehyde 3-phosphate | cytosol | 5.3.1.1 | 1258567.3.2097_45.peg | -
Glyceraldehyde-3-Phosphate Dehydrogenase | Glyceraldehyde 3-phosphate + NAD+ + phosphate ⇌ 3-Phospho-D-glyceroyl phosphate + H+ + NADH | cytosol | 1.2.1.12, 1.2.1.59 | 1258567.3.4210_11.peg | -
Acylphosphatase | 3-Phospho-D-glyceroyl phosphate + H2O → 3-Phospho-D-glycerate + H+ + phosphate | cytosol | 3.6.1.7 | D833_RS0116390 | -
Phosphoglycerate Kinase | 3-Phospho-D-glycerate + ATP ⇌ 3-Phospho-D-glyceroyl phosphate + ADP | cytosol | 2.7.2.3 | 1258567.3.900_30.peg | -
Phosphoglycerate Mutase | D-Glycerate 2-phosphate ⇌ 3-Phospho-D-glycerate | cytosol | 5.4.2.1, 5.4.2.11, 5.4.2.12 | 1258567.3.3062_33.peg or 1258567.3.4758_33.peg | -
Fructose-Bisphosphatase | D-Fructose 1,6-bisphosphate + H2O → D-Fructose 6-phosphate + phosphate | cytosol | 3.1.3.11 | 1258567.3.2103_10.peg or 1258567.3.2453_8.peg or 1258567.3.909_10.peg | -
Glucose-6-Phosphate Isomerase | D-Glucose 6-phosphate ⇌ D-Fructose 6-phosphate | cytosol | 5.3.1.9 | 1258567.3.2209_27.peg | -
phosphoglucomutase | beta D-Glucose 1-phosphate ⇌ beta-D-glucose 6-phosphate | cytosol | 5.4.2.2 | (D833_RS0121220 or WP_000775772.1) or (D833_RS0121220 or WP_000775772.1) | -
Phosphoglucomutase | D-Glucose 1-phosphate ⇌ D-Glucose 6-phosphate | cytosol | 5.4.2.2, 5.4.2.5, 5.4.2.8 | D833_RS0115070 or (WP_000775772.1 or D833_RS0121220) | -
Salicin 6 phosphate glucohydrolase | H2O + Salicin 6-phosphate → 2-(Hydroxymethyl)phenol + beta-D-glucose 6-phosphate | cytosol | 3.2.1.86 | (WP_000078752.1 or WP_001350137.1 or WP_000012597.1 or D833_RS0109570 or D833_RS0120460 or WP_000643258.1 or D833_RS0104755) or (D833_RS0109570 or WP_000012597.1 or WP_001350137.1 or WP_000078752.1 or WP_000643258.1 or D833_RS0120460 or D833_RS0104755) | -
Arbutin 6-phosphate glucohydrolase | Arbutin 6-phosphate + H2O → D-Glucose 6-phosphate + Hydroquinone | cytosol | 3.2.1.86 | WP_000643258.1 or D833_RS0104755 or D833_RS0120460 or D833_RS0109570 or WP_000078752.1 or WP_000012597.1 or WP_001350137.1 | -
Arbutin 6-phosphate glucohydrolase | Arbutin 6-phosphate + H2O → beta-D-glucose 6-phosphate + Hydroquinone | cytosol | 3.2.1.86 | (WP_000643258.1 or D833_RS0104755 or D833_RS0120460 or WP_000078752.1 or WP_000012597.1 or WP_001350137.1 or D833_RS0109570) or (WP_000643258.1 or D833_RS0104755 or D833_RS0120460 or D833_RS0109570 or WP_000012597.1 or WP_001350137.1 or WP_000078752.1) | -
alpha-D-Hexose 1-phosphate 1,6-phosphomutase | alpha-D-Hexose 1-phosphate ⇌ alpha-D-Hexose 6-phosphate | cytosol | - | D833_RS0121220 or WP_000775772.1 | -
alcohol dehydrogenase (ethanol) | Ethanol + NAD+ ⇌ Acetaldehyde + H+ + NADH | cytosol | 1.1.1.1, 1.1.1.71 | (D833_RS0121595 or WP_000234746.1 or D833_RS0110415 or D833_RS0115010 or D833_RS0113565 or D833_RS0108805 or D833_RS0120670 or WP_000737369.1 or D833_RS0112535) or (D833_RS0112535 or WP_000737369.1 or D833_RS0120670 or D833_RS0108805 or D833_RS0113565 or D833_RS0115010 or D833_RS0110415 or WP_000234746.1 or D833_RS0121595) | -
Aldehyde Dehydrogenase (Acetaldehyde, NAD) | Acetaldehyde + H2O + NAD+ → Acetate + 2 H+ + NADH | cytosol | 1.2.1.3, 1.2.1.5 | WP_000183973.1 or WP_000115964.1 or WP_001075697.1 or WP_000153502.1 | -
Acetyl Coenzyme A Synthetase | Acetate + ATP + CoA → Acetyl-CoA + AMP + Diphosphate | cytosol | 6.2.1.1 | D833_RS0111500 or WP_000078223.1 | -
pyruvate dehydrogenase (dihydrolipoamide) reversible | S-Acetyldihydrolipoamide + CoA ⇌ Acetyl-CoA + dihydrolipoamide | cytosol | 2.3.1.12 | D833_RS0123105 | -
pyruvate dehydrogenase (dihydrolipoamide dehydrogenase) | dihydrolipoamide + NAD+ → H+ + lipoamide + NADH | cytosol | 1.8.1.4 | D833_RS0123100 or D833_RS0111385 or D833_RS0123100 or D833_RS0113440 | -
aldehyde dehydrogenase D glyceraldehyde NAD | D-Glyceraldehyde + H2O + NAD+ → D-glycerate + 2 H+ + NADH | cytosol | - | WP_000115964.1 or WP_000183973.1 or WP_001075697.1 or WP_000153502.1 | -
6-phospho-beta-glucosidase | 6-Phospho-beta-D-glucosyl-(1,4)-D-glucose + H2O → D-Glucose 6-phosphate + D-glucose | cytosol | 3.2.1.86 | (WP_000643258.1 or D833_RS0104755 or D833_RS0120460 or D833_RS0109570 or WP_000078752.1 or WP_000012597.1 or WP_001350137.1) or (WP_000078752.1 or WP_000012597.1 or WP_001350137.1 or D833_RS0109570 or D833_RS0120460 or WP_000643258.1 or D833_RS0104755) | -
aldose 1-epimerase (glucose), reversible | beta D-glucose ⇌ D-glucose | cytosol | 5.1.3.3 | (D833_RS0115345 or D833_RS0110430) or D833_RS0115360 | -
Hexokinase (D-Glucose:ATP) | ATP + D-glucose → ADP + D-Glucose 6-phosphate + H+ | cytosol | 2.7.1.1, 2.7.1.2 | WP_000170355.1 or D833_RS0102500 | -
Enolase | D-Glycerate 2-phosphate ⇌ H2O + Phosphoenolpyruvate | cytosol | 4.2.1.11 | 1258567.3.744_3.peg | -
Pyruvate Kinase | ADP + H+ + Phosphoenolpyruvate → ATP + Pyruvate | cytosol | 2.7.1.40 | 1258567.3.3745_36.peg or 1258567.3.3931_36.peg | -
L-Lactate Dehydrogenase | L-lactate + NAD+ ⇌ H+ + NADH + Pyruvate | cytosol | 1.1.1.27 | D833_RS0108880 or D833_RS0108880 | -
phosphoenolpyruvate synthase | ATP + H2O + Pyruvate → AMP + 2 H+ + Phosphoenolpyruvate + phosphate | cytosol | 2.7.9.2 | D833_RS0119490 or WP_000069372.1 | -
fructose-1-phosphate kinase | ATP + D-Fructose 1-phosphate → ADP + D-Fructose 1,6-bisphosphate + H+ | cytosol | 2.7.1.56 | ((D833_RS0101380 or WP_000091263.1) and unknown gene) or (WP_000053414.1 or D833_RS0115350) | -
Glucose-1-phosphatase, irreversible | D-Glucose 1-phosphate + H2O → D-glucose + phosphate | cytosol | - | D833_RS0116515 | -
glucose-1-phosphate adenylyltransferase | ATP + D-Glucose 1-phosphate + H+ → ADP alpha-D-glucoside(2-) + Diphosphate | cytosol | 2.7.7.27 | unknown gene and (D833_RS0107975 or WP_000253975.1) | -
ATPD-glucose 6-phosphotransferase | ATP + beta D-glucose → ADP + beta-D-glucose 6-phosphate + H+ | cytosol | 2.7.1.1 | WP_000170355.1 or D833_RS0102500 | -
3-Phospho-D-erythronate hydro-lyase | 3-Phospho-D-erythronate ⇌ H2O + Phosphoenol-4-deoxy-3-tetrulosonate | cytosol | - | WP_001255606.1 or D833_RS0101945 | -
Phosphofructokinase | ATP + D-Tagatose 6-phosphate → ADP + H+ + D-Tagatose 1,6-biphosphate | cytosol | 2.7.1.11 | (unknown gene and (D833_RS0101380 or WP_000091263.1)) or D833_RS0110600 or (D833_RS0115350 or WP_000053414.1) | -